Biosynthesis of siderophore group nonribosomal peptides - Serratia fonticola DSM 4576
KEGG pathway sfw01053
Organism: Serratia fonticola DSM 4576 (Prokaryotes > Bacteria > Enterobacteria > Serratia)
Genes are placed on KEGG's reference pathway by orthology. The organism may not use every step.
Class: Metabolism > Metabolism of terpenoids and polyketides

[Reactions]
Chorismate <=> Isochorismate (R01717, EC 5.4.4.2). Catalysed by isochorismate synthase: WN53_26475; menaquinone-specific isochorismate synthase: WN53_25545.
Isochorismate => (2S,3S)-2,3-Dihydro-2,3-dihydroxybenzoate. Isochorismate + H2O <=> (2S,3S)-2,3-Dihydro-2,3-dihydroxybenzoate + Pyruvate (R03037, EC 3.3.2.1). Catalysed by bifunctional isochorismate lyase / aryl carrier protein: WN53_26465.
(2S,3S)-2,3-Dihydro-2,3-dihydroxybenzoate => 2,3-Dihydroxybenzoate. (2S,3S)-2,3-Dihydro-2,3-dihydroxybenzoate + NAD+ <=> 2,3-Dihydroxybenzoate + NADH + H+ (R01505, EC 1.3.1.28). Catalysed by 2,3-dihydro-2,3-dihydroxybenzoate dehydrogenase: WN53_26460.
2,3-Dihydroxybenzoate => Enterochelin. 6 ATP + 3 2,3-Dihydroxybenzoate + 3 L-Serine <=> Enterochelin + 6 AMP + 6 Diphosphate (R07644, EC 6.3.2.14). Catalysed by bifunctional isochorismate lyase / aryl carrier protein: WN53_26465; enterobactin synthetase component D / holo-[acyl-carrier protein] synthase: WN53_24525; 2,3-dihydroxybenzoate---[aryl-carrier protein] ligase: entE (WN53_26470); L-serine---[L-seryl-carrier protein] ligase: entF (WN53_26515), WN53_13375.
Isochorismate => Salicylate. Isochorismate <=> Salicylate + Pyruvate (R06602, EC 4.2.99.21). Catalysed by isochorismate pyruvate lyase: WN53_25820.
